# Cardiolipin Biosynthesis CL(16:1(9Z)/22:5(4Z,7Z,10Z,13Z,16Z)/22:6(4Z,7Z,10Z,13Z,16Z,19Z)/22:5(4Z,7Z,10Z,13Z,16Z)) (SMP0093319, PW094340)

Organism: Rattus norvegicus
Category: Metabolic

## Description
Cardiolipin (CL) is an important component of the inner mitochondrial membrane where it constitutes about 20% of the total lipid composition. It is essential for the optimal function of numerous enzymes that are involved in mitochondrial energy metabolism (Wikipedia). Cardiolipin biosynthesis occurs mainly in the mitochondria, but there also exists an alternative synthesis route for CDP-diacylglycerol that takes place in the endoplasmic reticulum. This second route may supplement this pathway. All membrane-localized enzymes are coloured dark green in the image. First, dihydroxyacetone phosphate (or glycerone phosphate) from glycolysis is used by the cytosolic enzyme glycerol-3-phosphate dehydrogenase [NAD(+)] to synthesize sn-glycerol 3-phosphate. Second, the mitochondrial outer membrane enzyme glycerol-3-phosphate acyltransferase esterifies an acyl-group to the sn-1 position of sn-glycerol 3-phosphate to form 1-acyl-sn-glycerol 3-phosphate (lysophosphatidic acid or LPA). Third, the enzyme 1-acyl-sn-glycerol-3-phosphate acyltransferase converts LPA into phosphatidic acid (PA or 1,2-diacyl-sn-glycerol 3-phosphate) by esterifying an acyl-group to the sn-2 position of the glycerol backbone. PA is then transferred to the inner mitochondrial membrane to continue cardiolipin synthesis. Fourth, magnesium-dependent phosphatidate cytidylyltransferase catalyzes the conversion of PA into CDP-diacylglycerol. Fifth, CDP-diacylglycerol--glycerol-3-phosphate 3-phosphatidyltransferase synthesizes phosphatidylglycerophosphate (PGP). Sixth, phosphatidylglycerophosphatase and protein-tyrosine phosphatase dephosphorylates PGP to form phosphatidylglycerol (PG). Last, cardiolipin synthase catalyzes the synthesis of cardiolipin by transferring a phosphatidyl group from a second CDP-diacylglycerol to PG. It requires a divalent metal cation cofactor.

## Steps
1. NADH + Dihydroxyacetone phosphate + Hydrogen Ion => NAD + Glycerol 3-phosphate; catalysed by Glycerol-3-phosphate dehydrogenase [NAD(+)], cytoplasmic (Gpd1l)
2. Palmitoleyl-CoA + Glycerol 3-phosphate => Coenzyme A + LPA(16:1(9Z)/0:0); catalysed by Glycerol-3-phosphate acyltransferase 2, mitochondrial (Gpat2)
3. Osbondoyl-CoA + LPA(16:1(9Z)/0:0) => Coenzyme A + PA(16:1(9Z)/22:5(4Z,7Z,10Z,13Z,16Z)); catalysed by 1-acylglycerol-3-phosphate O-acyltransferase 1
4. Transport: PA(16:1(9Z)/22:5(4Z,7Z,10Z,13Z,16Z)) [Mitochondrial Outer Membrane] => PA(16:1(9Z)/22:5(4Z,7Z,10Z,13Z,16Z)) [Mitochondrial Inner Membrane]
5. PA(16:1(9Z)/22:5(4Z,7Z,10Z,13Z,16Z)) + Cytidine triphosphate => Pyrophosphate + CDP-DG(16:1(9Z)/22:5(4Z,7Z,10Z,13Z,16Z)); catalysed by Phosphatidate cytidylyltransferase (Cds2); EC 2.7.7.41
6. Glycerol 3-phosphate + CDP-DG(16:1(9Z)/22:5(4Z,7Z,10Z,13Z,16Z)) => Cytidine monophosphate + PGP(16:1(9Z)/22:5(4Z,7Z,10Z,13Z,16Z)); catalysed by CDP-diacylglycerol--glycerol-3-phosphate 3-phosphatidyltransferase (Pgs1); EC 2.7.8.5
7. PGP(16:1(9Z)/22:5(4Z,7Z,10Z,13Z,16Z)) + Water => PG(16:1(9Z)/22:5(4Z,7Z,10Z,13Z,16Z)) + Phosphate; catalysed by Phosphatidylglycerophosphatase and protein-tyrosine phosphatase 1 (Ptpmt1)
8. PG(16:1(9Z)/22:5(4Z,7Z,10Z,13Z,16Z)) + CDP-DG(22:6(4Z,7Z,10Z,13Z,16Z,19Z)/22:5(4Z,7Z,10Z,13Z,16Z)) => Cytidine monophosphate + CL(16:1(9Z)/22:5(4Z,7Z,10Z,13Z,16Z)/22:6(4Z,7Z,10Z,13Z,16Z,19Z)/22:5(4Z,7Z,10Z,13Z,16Z)); catalysed by Cardiolipin synthase (CMP-forming) (Crls1)

## Linked pathways
Glycolysis via Dihydroxyacetone phosphate

## Proteins
Phosphatidate cytidylyltransferase (Cds2, G3V8W2); Phosphatidylglycerophosphatase and protein-tyrosine phosphatase 1 (Ptpmt1, G3V7B6); CDP-diacylglycerol--glycerol-3-phosphate 3-phosphatidyltransferase (Pgs1, D4A5W8); Cardiolipin synthase (CMP-forming) (Crls1, Q5U2V5); Glycerol-3-phosphate dehydrogenase [NAD(+)] (Gpd1l, D3ZAP9); Glycerol-3-phosphate acyltransferase 2, mitochondrial (Gpat2, D3ZI76); 1-acylglycerol-3-phosphate O-acyltransferase 1

## Metabolites
CDP-DG(16:1(9Z)/22:5(4Z,7Z,10Z,13Z,16Z)); CDP-DG(22:6(4Z,7Z,10Z,13Z,16Z,19Z)/22:5(4Z,7Z,10Z,13Z,16Z)); CL(16:1(9Z)/22:5(4Z,7Z,10Z,13Z,16Z)/22:6(4Z,7Z,10Z,13Z,16Z,19Z)/22:5(4Z,7Z,10Z,13Z,16Z)); Coenzyme A; Cytidine monophosphate; Cytidine triphosphate; Dihydroxyacetone phosphate; Glycerol 3-phosphate; Hydrogen Ion; LPA(16:1(9Z)/0:0); NAD; NADH; Osbondoyl-CoA; PA(16:1(9Z)/22:5(4Z,7Z,10Z,13Z,16Z)); PG(16:1(9Z)/22:5(4Z,7Z,10Z,13Z,16Z)); PGP(16:1(9Z)/22:5(4Z,7Z,10Z,13Z,16Z)); Palmitoleyl-CoA; Phosphate; Pyrophosphate; Water